AGORA2 Clostridioides difficile 2007855: Propanoate metabolism
Organism: Clostridioides difficile 2007855
8 reactions and 6 genes.

- Acetoacetate + ATP + CoA -> Acetoacetyl-CoA + AMP + Diphosphate in the cytosol. Acetoacetyl Coenzyme A:Acetate Coa-Transferase (EC 6.2.1.16), encoded by unknown gene and Clostridium_difficile_2007855.RAST.CDS.2965.
- 2-Oxobutanoate + CoA -> Formate + Propanoyl-CoA in the cytosol. 2-Oxobutanoate formate lyase (EC 2.3.1.54), encoded by Clostridium_difficile_2007855.RAST.CDS.753 or Clostridium_difficile_2007855.RAST.CDS.1024 or Clostridium_difficile_2007855.RAST.CDS.3342 or Clostridium_difficile_2007855.RAST.CDS.172.
- H2O + Oxaloacetate + Propanoyl-CoA -> 2-methylcitrate(3-) + CoA + H+ in the cytosol. 2-Methylcitrate Synthase (EC 2.3.3.5), no gene assigned.
- 2-methylcitrate(3-) -> (Z)-but-2-ene-1,2,3-tricarboxylate + H2O in the cytosol. 2-methylcitrate dehydratase (EC 4.2.1.79), no gene assigned.
- (Z)-but-2-ene-1,2,3-tricarboxylate + H2O <-> (2S,3R)-3-hydroxybutane-1,2,3-tricarboxylate in the cytosol. 2-Methylisocitrate Dehydratase (EC 4.2.1.99), no gene assigned.
- (2S,3R)-3-hydroxybutane-1,2,3-tricarboxylate <-> Pyruvate + Succinate in the cytosol. methylisocitrate lyase (EC 4.1.3.30), no gene assigned.
- phosphate + Propanoyl-CoA -> CoA + Propanoyl phosphate in the cytosol. Phosphate acetyltransferase (EC 2.3.1.8), no gene assigned.
- ADP + Propanoyl phosphate <-> ATP + Propionate in the cytosol. Propionate kinase (EC 2.7.2.1), encoded by Clostridium_difficile_2007855.RAST.CDS.1087.

Genes: Clostridium_difficile_2007855.RAST.CDS.2965, Clostridium_difficile_2007855.RAST.CDS.753, Clostridium_difficile_2007855.RAST.CDS.1024, Clostridium_difficile_2007855.RAST.CDS.3342, Clostridium_difficile_2007855.RAST.CDS.172, Clostridium_difficile_2007855.RAST.CDS.1087